One subsystem of Path2Models BMID000000141487, a genome-scale metabolic model of Beutenbergia cavernae (strain ATCC BAA-8 / DSM 12333 / NBRC 16432): 6 reactions and 3 genes.
The model assigns no subsystems; reactions are grouped by the KEGG pathway of their KEGG reaction, so a group may be only a fragment of its pathway. Arrows are two-way because the pipeline did not curate directions.

reaction | equation | compartment | EC | gene rule | PMID
R07771 | AMP + a [lipoyl-carrier protein] N6-lipoyl-L-lysine ⇌ lipoyl-AMP(1-) + apoprotein | intracellular | 2.7.7.63 | Bcav_1428 | -
ATP:lipoate adenylyltransferase | H(+) + lipoate + ATP ⇌ diphosphate(3-) + lipoyl-AMP(1-) | intracellular | 2.7.7.63 | Bcav_1428 | -
lipoyl-[acp]:protein N6-lipoyltransferase | holo-[acyl-carrier protein] + a [lipoyl-carrier protein] N6-lipoyl-L-lysine ⇌ Lipoyl-[acp] + apoprotein | intracellular | 2.3.1.181 | Bcav_1859 | -
octanoyl-[acp]:sulfur sulfurtransferase | 2 5'-deoxyadenosine + 2 L-methionine zwitterion + Lipoyl-[acp] ⇌ 2 S-adenosyl-L-methionine + 2 a sulfur acceptor + octanoyl-[acyl-carrier protein] | intracellular | 2.8.1.8 | Bcav_1858 | -
protein N6-(octanoyl)lysine:sulfur sulfurtransferase | 2 5'-deoxyadenosine + 2 L-methionine zwitterion + a [lipoyl-carrier protein] N6-lipoyl-L-lysine ⇌ 2 S-adenosyl-L-methionine + Protein N6-(octanoyl)lysine + 2 a sulfur acceptor | intracellular | 2.8.1.8 | Bcav_1858 | -
octanoyl-[acp]:protein N6-octanoyltransferase | apoprotein + octanoyl-[acyl-carrier protein] ⇌ Protein N6-(octanoyl)lysine + holo-[acyl-carrier protein] | intracellular | 2.3.1.181 | Bcav_1859 | -

Genes: Bcav_1858, Bcav_1859, Bcav_1428

Subsystem: Lipoic acid metabolism